Neisseria_meningitidis_MC58_SEED_model (yw595/SEED): Methionine Biosynthesis
Organism: Neisseria meningitidis MC58
15 reactions and 11 genes.

1. 5-methyltetrahydrofolate:NAD+ oxidoreductase, EC 1.5.1.20
   NAD + 5-Methyltetrahydrofolate <=> NADH + H+ + 5-10-Methylenetetrahydrofolate  (cytosol)
   Genes: peg.915

2. 5-methyltetrahydrofolate:NADP+ oxidoreductase, EC 1.5.1.20
   NADP + 5-Methyltetrahydrofolate <=> NADPH + H+ + 5-10-Methylenetetrahydrofolate  (cytosol)
   Genes: peg.915

3. L-Homoserine:NADP+ oxidoreductase, EC 1.1.1.3
   NADP + L-Homoserine <=> NADPH + H+ + L-Aspartate4-semialdehyde  (cytosol)
   Genes: peg.1186

4. serine O-acetyltransferase, EC 2.3.1.30
   Acetyl-CoA + L-Serine => CoA + O-Acetyl-L-serine  (cytosol)
   Genes: peg.538

5. O3-Acetyl-L-serine acetate-lyase (adding hydrogen sulfide), EC 2.5.1.65
   H2S + O-Acetyl-L-serine => Acetate + H+ + L-Cysteine  (cytosol)
   Genes: peg.739

6. O-Acetyl-L-homoserine acetate-lyase (adding methanethiol), EC 2.5.1.49
   H2S2O3 + O-Acetyl-L-homoserine + trdrd <=> Acetate + Sulfite + Homocysteine + trdox  (cytosol)
   Genes: peg.1549

7. cysteine synthase (Thiosulfate), EC 4.2.99.8
   H2S2O3 + O-Acetyl-L-serine + trdrd <=> Acetate + Sulfite + L-Cysteine + trdox  (cytosol)
   Genes: peg.739

8. 5-Methyltetrahydropteroyltri-L-glutamate:L-homocysteine, EC 2.1.1.14
   Homocysteine + 5-Methyltetrahydropteroyltri-L-glutamate <=> L-Methionine + Tetrahydropteroyltri-L-glutamate  (cytosol)
   Genes: peg.916

9. ATP:L-methione S-adenosyltransferase, EC 2.5.1.6
   H2O + ATP + L-Methionine => Phosphate + PPi + S-Adenosyl-L-methionine  (cytosol)
   Genes: peg.1730

10. S-(5-deoxy-D-ribos-5-yl)-L-homocysteine homocysteine-lyase, EC 4.4.1.21
   S-Ribosylhomocysteine <=> Homocysteine + 4-5-dihydroxy-2-3-pentanedione  (cytosol)
   Genes: peg.1908

11. O-Succinyl-L-homoserine succinate-lyase (adding cysteine), EC 2.5.1.48
   H2S + O-Succinyl-L-homoserine <=> Succinate + H+ + Homocysteine  (cytosol)
   Genes: peg.1549

12. ATP:L-homoserine O-phosphotransferase, EC 2.7.1.39
   ATP + L-Homoserine <=> ADP + O-Phospho-L-homoserine  (cytosol)
   Genes: peg.1955

13. S-Adenosyl-L-homocysteine homocysteinylribohydrolase, EC 3.2.2.9
   H2O + S-Adenosyl-homocysteine <=> Adenine + S-Ribosylhomocysteine  (cytosol)
   Genes: peg.743

14. Acetyl-CoA:L-homoserine O-acetyltransferase, EC 2.3.1.31
   Acetyl-CoA + L-Homoserine => CoA + O-Acetyl-L-homoserine  (cytosol)
   Genes: peg.912

15. O-Acetyl-L-homoserine acetate-lyase (adding methanethiol), EC 2.5.1.49
   H2S + O-Acetyl-L-homoserine => Acetate + H+ + Homocysteine  (cytosol)
   Genes: peg.1549

Genes: peg.1549, peg.915, peg.916, peg.1186, peg.538, peg.739, peg.1955, peg.743, peg.1908, peg.912, peg.1730